One subsystem of AGORA2 Romboutsia nov ERR1022375, a genome-scale metabolic model of Romboutsia nov ERR1022375, version 2.01: 8 reactions and 6 genes.

- apoprotein + CoA -> acyl carrier protein + H+ + adenosine 3,5-bismonophosphate(4-) in the cytosol. acyl-carrier protein synthase (EC 2.7.8.7), encoded by ERR1022375.contigs.RAST.CDS.606.
- 2-Dehydropantoate + H+ + NADPH <-> NADP+ + (R)-Pantoate in the cytosol. 2 dehydropantoate 2 reductase (EC 1.1.1.169), encoded by ERR1022375.contigs.RAST.CDS.652.
- ATP + (R)-Pantothenate -> D-4-Phosphopantothenate + ADP + H+ in the cytosol. Pantothenate Kinase (EC 2.7.1.33), encoded by ERR1022375.contigs.RAST.CDS.2907.
- D-4-Phosphopantothenate + ATP + L-cysteine -> N-((R)-4-Phosphopantothenoyl)-L-cysteine + AMP + H+ + Diphosphate in the cytosol. Phosphopantothenate-Cysteine Ligase (EC 6.3.2.-, 6.3.2.5), encoded by ERR1022375.contigs.RAST.CDS.2354.
- N-((R)-4-Phosphopantothenoyl)-L-cysteine + H+ -> CO2 + Pantetheine 4-phosphate in the cytosol. Phosphopantothenoylcysteine Decarboxylase (EC 4.1.1.36), encoded by ERR1022375.contigs.RAST.CDS.2354 and ERR1022375.contigs.RAST.CDS.2354.
- ATP + H+ + Pantetheine 4-phosphate -> Dephospho-CoA + Diphosphate in the cytosol. Phosphopantetheine Adenylyltransferase (Ec 2.7.7.3), encoded by ERR1022375.contigs.RAST.CDS.2922.
- ATP + Dephospho-CoA -> ADP + CoA + H+ in the cytosol. Dephospho Coenzyme A Kinase (EC 2.7.1.24), encoded by ERR1022375.contigs.RAST.CDS.2742.
- D-4-Phosphopantothenate + CTP + L-cysteine -> N-((R)-4-Phosphopantothenoyl)-L-cysteine + CMP + H+ + Diphosphate in the cytosol. (R)-4-Phosphopantothenate:L-Cysteine Ligase Ec:6.3.2.5, encoded by ERR1022375.contigs.RAST.CDS.2354.

Subsystem: CoA synthesis